ubiquinol-8 biosynthesis (prokaryotic) in an organism or community that the file does not name
Subsystem of C_beijerinckii_13821 (DriesClose/Validation-PaRMMoSaHN), a genome-scale metabolic model of an organism or community that the file does not name. It holds 4 reactions and 1 gene.

reaction | equation | compartment | EC | gene rule | PMID
rxn03391_c0: rxn03391 | S-Adenosyl-L-methionine + 2-Hexaprenyl-6-methoxy-1,4-benzoquinone -> H+ + S-Adenosyl-homocysteine + 2-Hexaprenyl-3-methyl-6-methoxy-1,4-benzoquinone | cytosol | 2.1.1.201 | EGBHEG_02625 | -
rxn03397_c0 | S-Adenosyl-L-methionine + 2-Octaprenyl-6-methoxy-1,4-benzoquinone -> H+ + S-Adenosyl-homocysteine + 2-Octaprenyl-3-methyl-6-methoxy-1,4-benzoquinone | cytosol | 2.1.1.201 | EGBHEG_02625 | -
rxn09039_c0: 2-Octaprenyl-6-methoxy-benzoquinol methylase | S-Adenosyl-L-methionine + 2-Octaprenyl-6-methoxy-1,4-benzoquinol -> H+ + S-Adenosyl-homocysteine + 2-Octaprenyl3-methyl-6-methoxy- 1,4-benzoquinol | cytosol | 2.1.1.201 | EGBHEG_02625 | -
rxn15783_c0: R08774 | S-Adenosyl-L-methionine + 2-Polyprenyl-6-methoxy-1,4-benzoquinone -> H+ + S-Adenosyl-homocysteine + 2-Polyprenyl-3-methyl-6-methoxy-1,4-benzoquinone | cytosol | 2.1.1.201 | EGBHEG_02625 | -